Path2Models BMID000000141749: D-Alanine metabolism
Organism: Chromohalobacter salexigens (strain DSM 3043 / ATCC BAA-138 / NCIMB 13768)
2 reactions and 4 genes.
The model assigns no subsystems; reactions are grouped by the KEGG pathway of their KEGG reaction, so a group may be only a fragment of its pathway. Arrows are two-way because the pipeline did not curate directions.

1. D-alanine:D-alanine ligase (ADP-forming), EC 6.3.2.4
   H(+) + D-alanyl-D-alanine + ADP + phosphate ⇌ 2 D-alanine zwitterion + ATP  (intracellular)
   Genes: CSAL_RS11145 [Csal_2188] or MetaCyc_GCJW_2457_MONOMER

2. alanine racemase, EC 5.1.1.1
   D-alanine zwitterion ⇌ L-alanine zwitterion  (intracellular)
   Genes: alr [Csal_2629] or MetaCyc_GCJW_2898_MONOMER

Genes: CSAL_RS11145, MetaCyc_GCJW_2457_MONOMER, alr, MetaCyc_GCJW_2898_MONOMER